iNaus (maureencarey/paradigm), a genome-scale metabolic model of an organism or community that the file does not name: subsystems with one or two reactions
The model file names no subsystems; reactions are grouped by the subsystem or pathway that their identifiers have in BiGG, VMH, KEGG or MetaCyc, so a group may be only a fragment of its pathway.

Biomass and maintenance functions
- ATP + H2O → ADP + H+ + Phosphate in the cytoplasm. Nucleoside-triphosphatase (ATP) (EC 3.6.3.3, 3.6.3.38, 3.6.3.28, 3.6.3.21, 3.6.3.32, 3.6.3.34, 3.6.3.31, 3.6.3.20, 3.6.3.47, 3.6.3.41, 3.6.4.3, 3.6.4.7, 3.6.3.51, 3.6.4.1, 3.6.4.11, 3.6.3.6, 3.6.3.26, 3.6.3.7, 3.6.3.4, 3.6.3.49, 3.6.4.6, 3.6.4.9, 3.6.3.11, 3.6.1.3, 3.6.3.22, 3.6.3.5, 3.6.3.29, 3.6.3.18, 3.6.3.42, 3.6.3.17, 3.6.3.44, 3.6.3.19, 3.6.3.2, 3.6.3.25, 3.6.3.14, 3.6.4.8, 3.6.3.43, 3.6.3.30, 3.6.3.23, 3.6.3.8, 3.6.3.37, 3.6.3.15, 3.6.3.48, 3.6.3.36, 3.6.3.12, 3.6.4.4, 3.6.3.27, 3.6.3.24, 3.6.3.52, 3.6.3.1, 3.6.4.5, 3.6.3.54, 3.6.3.39, 3.6.1.8, 3.6.4.13, 3.6.3.10, 3.6.3.16, 3.6.1.15, 3.6.1.5, 3.6.4.2, 3.6.3.33, 3.6.3.50, 3.6.3.35, 3.6.4.12, 3.6.3.9, 3.6.3.40, 3.6.4.10, 3.6.3.53, 3.6.3.46), no gene assigned.
- ATP + H2O → ADP + H+ + Phosphate in the cytoplasm. ATP maintenance requirement (EC 3.6.3.3, 3.6.3.38, 3.6.3.28, 3.6.3.21, 3.6.3.32, 3.6.3.34, 3.6.3.31, 3.6.3.20, 3.6.3.47, 3.6.3.41, 3.6.4.3, 3.6.4.7, 3.6.3.51, 3.6.4.1, 3.6.4.11, 3.6.3.6, 3.6.3.26, 3.6.3.7, 3.6.3.4, 3.6.3.49, 3.6.4.6, 3.6.4.9, 3.6.3.11, 3.6.1.3, 3.6.3.22, 3.6.3.5, 3.6.3.29, 3.6.3.18, 3.6.3.42, 3.6.3.17, 3.6.3.44, 3.6.3.19, 3.6.3.2, 3.6.3.25, 3.6.3.14, 3.6.4.8, 3.6.3.43, 3.6.3.30, 3.6.3.23, 3.6.3.8, 3.6.3.37, 3.6.3.15, 3.6.3.48, 3.6.3.36, 3.6.3.12, 3.6.4.4, 3.6.3.27, 3.6.3.24, 3.6.3.52, 3.6.3.1, 3.6.4.5, 3.6.3.54, 3.6.3.39, 3.6.1.8, 3.6.4.13, 3.6.3.10, 3.6.3.16, 3.6.1.15, 3.6.1.5, 3.6.4.2, 3.6.3.33, 3.6.3.50, 3.6.3.35, 3.6.4.12, 3.6.3.9, 3.6.3.40, 3.6.4.10, 3.6.3.53, 3.6.3.46), encoded by NERG_00060 or NERG_00142 or NERG_00687 or NERG_01229 or NERG_01639 or NERG_01657.

Folate Metabolism
- H2O + 5,10-Methenyltetrahydrofolate → 5-Formyltetrahydrofolate + H+ in the cytoplasm. Tetrahydrofolate aminomethyltransferase (EC 2.1.2.10), no gene assigned.
- Folate + NADPH → 7,8-Dihydrofolate + NADP+ in the cytoplasm. Folate reductase (EC 1.5.1.3), no gene assigned.

Sphingolipid metabolism
- H+ + Palmitoyl-CoA (n-C16:0CoA) + L-Serine → 3 Dehydrosphinganine + CO2 + CoA in the cytoplasm. Serine C palmitoyltransferase (EC 2.3.1.50), no gene assigned.
- 3 Dehydrosphinganine + H+ + NADPH → NADP+ + Sphinganine in the cytoplasm. 3 Dehydrosphinganine reductase (EC 1.1.1.102), no gene assigned.

Aminosugars metabolism
- Acetyl-CoA + D-Glucosamine 6-phosphate → N-Acetyl-D-glucosamine 6-phosphate + CoA + H+ in the cytoplasm. N acetylglucosamine 6 phosphate synthase (EC 2.3.1.4), no gene assigned.
- N-Acetyl-D-glucosamine 6-phosphate → N-Acetyl-D-glucosamine 1-phosphate in the cytoplasm. Phosphoacetylglucosamine mutase (EC 5.4.2.3), no gene assigned.

Glutamate metabolism
- UDP-N-acetyl-D-galactosamine → Chitin monomer + H+ + UDP in the cytoplasm. Chitin synthase, no gene assigned.
- L-Glutamate + H2O + NADP+ → 2-Oxoglutarate + H+ + NADPH + Ammonium in the cytoplasm. Glutamate dehydrogenase (NADP) (EC 1.4.1.4, 1.4.1.3, 1.4.1.13), encoded by NERG_00925 or NERG_02496.

Teichoic acid biosynthesis
- CTP + Glycerol 3-phosphate + H+ → CDPglycerol + Diphosphate in the cytoplasm. Glycerol-3-phosphate cytidylyltransferase (EC 2.7.7.39), no gene assigned.

Gluconeogenesis
- H+ + Lipoamide + Pyruvate → S-Acetyldihydrolipoamide + CO2 in the cytoplasm. Pyruvate dehydrogenase (lipoamide) (EC 1.2.4.1), no gene assigned.

Redox Metabolism
- Reduced adrenal ferredoxin + 2 NADP+ → Oxidized adrenal ferredoxin + 2 NADPH in the cytoplasm. FRDO2r (EC 1.18.1.6), no gene assigned.
- Reduced adrenal ferredoxin + 2 NAD+ → Oxidized adrenal ferredoxin + 2 NADH in the cytoplasm. FRDO3r, no gene assigned.

ATP-driven transport
- L-Arginine [extracellular] + ATP [cytoplasm] + H2O [cytoplasm] → ADP [cytoplasm] + L-Arginine [cytoplasm] + H+ [cytoplasm] + Phosphate [cytoplasm]. L-arginine transport via ABC system (EC 3.6.3.21), no gene assigned.

Cofactor recycling
- Ferricytochrome b5 → Ferrocytochrome b5 in the cytoplasm. Ferrocytochrome b5 recycle, cytosol, no gene assigned.

Amino sugar and nucleotide sugar metabolism
- D-Glucosamine 6-phosphate + H2O → Beta-D-Fructose 6-phosphate + Ammonium in the cytoplasm. D-glucosamine-6-phosphate aminohydrolase (ketol isomerizing) (EC 3.5.99.6), no gene assigned.
- Beta-D-Fructose 6-phosphate + L-Glutamine → D-Glucosamine 6-phosphate + L-Glutamate in the cytoplasm. L-glutamine:D-fructose-6-phosphate isomerase (deaminating) (EC 2.6.1.16), no gene assigned.

Fatty Acid Degradation
- ATP + CoA + Octadecanoate (n-C18:0) → AMP + Diphosphate + Stearyl CoA n C180CoA in the cytoplasm. Fatty acid  CoA ligase  octadecanoate (EC 6.2.1.3), no gene assigned.
- ATP + CoA + Tetradecanoate (n-C14:0) → AMP + Diphosphate + Tetradecanoyl-CoA (n-C14:0CoA) in the cytoplasm. Fatty acid  CoA ligase  tetradecanoate, no gene assigned.

Riboflavin metabolism
- 2 5 diamino 6 ribitylamino 4 3H pyrimidinone 5 phosphate + H2O + H+ → 5-Amino-6-(5'-phosphoribitylamino)uracil + Ammonium in the cytoplasm. 2 5 diamino 6 ribitylamino 4 3H  pyrimidinone 5  phosphate deaminase, no gene assigned.

Cholesterol metabolism
- Farnesyl diphosphate + Isopentenyl diphosphate → Geranylgeranyl diphosphate + Diphosphate in the cytoplasm. Farnesyltranstransferase (EC 2.5.1.29), no gene assigned.

ORN transport
- ATP [cytoplasm] + H2O [cytoplasm] + Ornithine [extracellular] → ADP [cytoplasm] + H+ [cytoplasm] + Ornithine [cytoplasm] + Phosphate [cytoplasm]. Ornithine transport via ABC system (EC 3.6.3.21), no gene assigned.

Carbohydrates and related molecules
- L-Arabinose + H+ + NADPH → L Arabinitol + NADP+ in the cytoplasm. Arabinose reductase (EC 1.1.1.2, 1.1.1.21), no gene assigned.

Phosphate and sulfur
- 3 H2O + Hydrogen sulfide + 3 NADP+ → 4 H+ + 3 NADPH + Sulfite in the cytoplasm. Sulfite reductase  NADPH2 (EC 1.8.1.2), no gene assigned.

Glycine and Serine Metabolism
- L-Serine + 5,6,7,8-Tetrahydrofolate → Glycine + H2O + 5,10-Methylenetetrahydrofolate in the cytoplasm. Glycine hydroxymethyltransferase, reversible (EC 2.1.2.1), no gene assigned.

Other Amino Acid Metabolism
- Glycylpeptide + Tetradecanoyl-CoA (n-C14:0CoA) → CoA + N Tetradecanoylglycylpeptide in the cytoplasm. Glycylpeptide N tetradecanoyltransferase (EC 2.3.1.97), no gene assigned.

Fructose and mannose metabolism
- GTP + H+ + D-Mannose 1-phosphate → GDP-D-mannose + Diphosphate in the cytoplasm. Mannose 1 phosphate guanylyltransferase (EC 2.7.7.13), no gene assigned.
- D-Fructose 1-phosphate → Dihydroxyacetone phosphate + D-Glyceraldehyde in the cytoplasm. D Fructose 1 phosphate D glyceraldehyde 3 phosphate lyase (EC 4.1.2.13), encoded by NERG_01143.

TCA cycle
- ATP + Bicarbonate + Pyruvate → ADP + H+ + Oxaloacetate + Phosphate in the cytoplasm. Pyruvate carboxylase (EC 6.4.1.1), no gene assigned.
- Dihydrolipoamide + NAD+ → H+ + Lipoamide + NADH in the cytoplasm. Pyruvate dehydrogenase (dihydrolipoamide dehydrogenase) reversible (EC 1.8.1.4), no gene assigned.

Phospholipid Metabolism
- H2O + 0.005 Phosphatidylcholine yeast specific → 0.02 Decanoate (n-C10:0) + 0.06 Dodecanoate (n-C12:0) + 0.5 Sn-Glycero-3-phosphocholine + H+ + 0.27 Hexadecanoate (n-C16:0) + 0.17 Hexadecenoate (n-C16:1) + 0.05 Octadecanoate (n-C18:0) + 0.24 Octadecenoate (n-C18:1) + 0.09 Octadecadienoate n C182 + 0.1 Tetradecanoate (n-C14:0) in the cytoplasm. Phospholipase B  phosphatidylcholine   yeast specific, no gene assigned.
- H2O + 0.01 Phosphatidylcholine yeast specific → Choline + H+ + 0.01 Phosphatidate yeast specific in the cytoplasm. Phospholipase D  yeast specific, no gene assigned.

Quinone Biosynthesis
- 4-Hydroxybenzoate + All-trans-Octaprenyl diphosphate (5 repeating units) → 3 Hexaprenyl 4 hydroxybenzoate + Diphosphate in the cytoplasm. HBZOPT6, no gene assigned.
- 2-Octaprenyl-6-hydroxyphenol (5 repeating units) + S-Adenosyl-L-methionine → 2-Octaprenyl-6-methoxyphenol (5 repeating units) + S-Adenosyl-L-homocysteine + H+ in the cytoplasm. OHPHM6n, no gene assigned.

Butanoate metabolism
- (R)-3-Hydroxybutanoate + NAD+ → Acetoacetate + H+ + NADH in the cytoplasm. 3-HYDROXYBUTYRATE-DEHYDROGENASE-RXN (EC 1.1.1.30), no gene assigned.

Propanoate metabolism
- ATP + Bicarbonate + Propanoyl-CoA → ADP + H+ + (S)-Methylmalonyl-CoA + Phosphate in the cytoplasm. Propionyl-CoA carboxylase (EC 6.4.1.3), no gene assigned.

One carbon pool by folate
- Folate + H+ + NADPH → 7,8-Dihydrofolate + NADP+ in the cytoplasm. Folate reductase (EC 1.5.1.3), no gene assigned.
- 7,8-Dihydrofolate + H+ + NADH → NAD+ + 5,6,7,8-Tetrahydrofolate in the cytoplasm. Dihydrofolate reductase (NAD+) (EC 1.5.1.3), no gene assigned.

Sulfur metabolism
- 2 Reduced glutathione + Thiosulfate → Oxidized glutathione + Hydrogen sulfide + Sulfite in the cytoplasm. Thiosulfate Reductase (EC 2.8.1.3), no gene assigned.
- H2O + O2 + Sulfite → Hydrogen peroxide + H+ + Sulfate in the cytoplasm. Sulfite oxidase (EC 1.8.3.1), no gene assigned.

Methylglyoxal Metabolism
- H+ + Methylglyoxal + NADPH → Acetol cytosol + NADP+ in the cytoplasm. Aldose reductase (methylglyoxal) (EC 1.1.1.-), no gene assigned.
- H2O + (R)-S-Lactoylglutathione → Reduced glutathione + H+ + D-Lactate in the cytoplasm. Hydroxyacylglutathione hydrolase (EC 3.1.2.6), encoded by NERG_00605 or NERG_02655 or NERG_02698.

Arginine and proline metabolism
- H2O + L-Prolinylglycine → Glycine + L-Proline in the cytoplasm. Aminopeptidase (pro-gly), no gene assigned.
- H2O + Ubiquinone 6 + Spermidine → 1 3 Diaminopropane + 4-Aminobutanal + Ubiquinol 6 in the cytoplasm. Deoxyhypusine synthase  cytosolicmitochondrial, no gene assigned.

Anaplerotic Reactions
- H2O + Diphosphate → H+ + 2 Phosphate in the cytoplasm. Inorganic diphosphatase (EC 3.6.1.1), no gene assigned.
- CO2 + H2O + Phosphoenolpyruvate → H+ + Oxaloacetate + Phosphate in the cytoplasm. Phosphoenolpyruvate carboxylase (EC 4.1.1.31), no gene assigned.

Lipid Metabolism
- (S)-3-Methyl-2-oxopentanoate + H+ + Lipoamide → S-(2-Methylbutanoyl)-dihydrolipoamide + CO2 in the cytoplasm. 3-Methyl-2-oxopentanoate:lipoamide oxidoreductase(decarboxylating and acceptor-2-methylpropanoylating) (EC 1.2.4.4), no gene assigned.

Translation
- 2 H+ + Alpha-D-Ribose 5-phosphate + Uracil → H2O + Pseudouridine 5 phosphate C9H11N2O9P in the cytoplasm. Pseudouridylate synthase, no gene assigned.

Biosynthesis of unsaturated fatty acids
- 2 Ferrocytochrome b5 + 2 H+ + O2 + Stearoyl-CoA (n-C18:0CoA) → 2 Ferricytochrome b5 + 2 H2O + (9Z)-octadecenoyl-coa in the cytoplasm. Stearoyl-CoA delta9-desaturase (EC 1.14.19.1), no gene assigned.

Selenoamino acid metabolism
- H2O + Se-Adenosylselenohomocysteine → Adenosine + H+ + Selenohomocysteine in the cytoplasm. Se-Adenosylselenohomocysteine hydrolase (EC 3.3.1.1), no gene assigned.
- 6 Reduced ferredoxin + Selenite → 6 Oxidized ferredoxin + 3 H2O + 6 H+ + Selenide in the cytoplasm. Selenite:ferredoxin oxidoreductase, cytosol (EC 1.8.7.1), no gene assigned.

Alternate Carbon, Butanediol Metabolism
- R Acetoin + CoA + NAD+ → Acetaldehyde + Acetyl-CoA + H+ + NADH in the cytoplasm. Acetoin dehydrogenase, no gene assigned.

Vitamins and Cofactor Biosynthesis
- CoA + H2O → 2 H+ + Pantetheine 4'-phosphate + Adenosine 3',5'-bisphosphate in the cytoplasm. Acyl Carrier Protein Synthase (EC 3.6.1.-), encoded by NERG_00018 or NERG_00665 or NERG_01533 or NERG_01994 or NERG_02433.

Pentose and glucuronate interconversions
- H2O + UDP-D-glucuronate → D-Glucuronate + H+ + UDP in the cytoplasm. UDP-glucuronate glucuronohydrolase (EC 2.4.1.17), encoded by NERG_00394 or NERG_00395.

NAD Metabolism
- H2O + Nicotinate D-ribonucleotide → Nicotinate D-ribonucleoside + Phosphate in the cytoplasm. 5'-nucleotidase (EC 3.1.3.5, 3.1.3.-), encoded by NERG_00498.

Porphyrin and chlorophyll metabolism
- 4 Fe2+ + 4 H+ + O2 → 4 Iron (Fe3+) + 2 H2O in the extracellular. Fe(II):oxygen oxidoreductase Porphyrin and chlorophyll metabolism EC:1.16.3.1, encoded by NERG_00751.
- Heme O C49H56FeN4O5 + NADH + O2 → H2O + Heme A C49H55FeN4O6 + NAD+ in the cytoplasm. Heme O monooxygenase  mitochondrial, no gene assigned.

Peptidoglycan Metabolism
- Undecaprenyl-diphospho-N-acetylmuramoyl-L-alanyl-gamma-D-glutamyl-L-lysyl-D-alanyl-D-alanine + UDP-N-acetyl-D-glucosamine → H+ + Undecaprenyl-diphospho-N-acetylmuramoyl-(N-acetylglucosamine)-L-alanyl-gamma-D-glutamyl-L-lysyl-D-alanyl-D-alanine + UDP in the cytoplasm. UDP-N-acetylglucosamine-N-acetylmuramyl-(pentapeptide)pyrophosphoryl-undecaprenol N-acetylglucosamine transferase (EC 2.4.1.227), encoded by NERG_00777.

Drug metabolism - cytochrome P450
- Didemethylcitalopram + H2O + O2 → Citalopram aldehyde + Hydrogen peroxide + Ammonium in the cytoplasm. Didemethylcitalopram:oxygen oxidoreductase (deaminating) (EC 1.4.3.4), encoded by NERG_00798.

Aromatic Acid Breakdown
- H2O + Phenylacetyl-CoA → CoA + Phenylacetic acid in the cytoplasm. Phenylacetyl CoA thioesterase (EC 3.1.2.-, 3.1.2.23, 3.1.2.20), encoded by NERG_00930.

Asparagine metabolism
- L-Asparagine + H2O → L-Aspartate + Ammonium in the extracellular. L asparaginase  extracellular (EC 3.5.1.1, 3.5.5.4, 3.5.1.38), encoded by NERG_01135.

Cofactor and Prosthetic Group Metabolism
- ATP + GTP → AMP + Guanosine 3'-diphosphate 5'-triphosphate in the cytoplasm. ATP:GTP 3'-diphosphotransferase (EC 2.7.6.5), encoded by NERG_01226.

Taurine and hypotaurine metabolism
- L-Cysteine + O2 → 3-Sulfino-L-alanine + 2 H+ in the cytoplasm. Cysteine oxidase (EC 1.13.11.20), encoded by NERG_01483.

Threonine and Lysine Metabolism
- L 2 Aminoadipate 6 semialdehyde + L-Glutamate + H+ + NADPH → H2O + NADP+ + L Saccharopine in the cytoplasm. Saccharopine dehydrogenase  NADP  L glutamate forming (EC 1.5.1.10, 1.5.1.9), encoded by NERG_02072.

TETRAHYDROBIOPTERIN METABOLISM
- 2,5-Diaminopyrimidine nucleoside triphosphate + 4 H+ → 2,5-Diamino-6-(5-triphosphoryl-3,4-trihydroxy-2-oxopentyl)- amino-4-oxopyrimidine in the cytoplasm. GTP 7,8-8,9-dihydrolase Folate biosynthesis EC:3.5.4.16, encoded by NERG_02536.

SUC transport
- ATP [cytoplasm] + H2O [cytoplasm] + Sucrose [extracellular] → ADP [cytoplasm] + H+ [cytoplasm] + Phosphate [cytoplasm] + Sucrose [cytoplasm]. Sucrose transport in via ABC transport, no gene assigned.

Glycolysis/Gluconeogensis/Butanoate metabolism
- H+ + Pyruvate + Thiamine diphosphate → 2-(alpha-Hydroxyethyl)thiamine diphosphate + CO2 in the cytoplasm. Acetolactate synthase (step 1), no gene assigned.

Fatty acid synthesis
- ATP + CoA + Decanoate (n-C10:0) → AMP + Decanoyl-CoA (n-C10:0CoA) + Diphosphate in the cytoplasm. Butyrate Coenzyme A Ligase, no gene assigned.
- H+ + Malonyl-[acyl-carrier protein] + Palmitoyl-ACP (n-C16:0ACP) → Acyl carrier protein + CO2 + H2O + Octadecynoyl ACP n C182ACP in the cytoplasm. Fatty acid biosynthesis (n-C18:2), no gene assigned.

Pyruvate metabolism;Glyoxylate metabolism
- 2 Reduced ferredoxin → 2 Oxidized ferredoxin + Hydrogen + 2 H+ in the cytoplasm. (FeFe)-hydrogenase, cytoplasm (EC 1.12.7.2, 1.12.99.-), no gene assigned.

Amino acids and related molecules
- Reduced glutathione + H2O → Cys Gly + L-Glutamate in the extracellular. Gamma glutamyltransferase (EC 3.4.19.13), no gene assigned.

Carbon fixation
- Dihydroxyacetone phosphate + D-Erythrose 4-phosphate → Sedoheptulose 1,7-bisphosphate in the cytoplasm. Sedoheptulose 1,7-bisphosphate D-glyceraldehyde-3-phosphate-lyase (EC 4.1.2.13), no gene assigned.

Lysine metabolism
- H2O + NADP+ + L Saccharopine → L 2 Aminoadipate 6 semialdehyde + L-Glutamate + H+ + NADPH in the cytoplasm. Saccharopine dehydrogenase (NAD, L-glutamate forming), mitochondrial (EC 1.5.1.10, 1.5.1.9), encoded by NERG_02072.

Alanine and aspartate metabolism;Nitrogen metabolism
- L-Asparagine + H2O + H+ → L-Aspartate + Ammonium in the cytoplasm. Asparaginase (EC 3.5.1.1, 3.5.5.4, 3.5.1.38), encoded by NERG_01135.

Carotenoid biosynthesis
- Alpha-Carotene + H+ + NADPH + O2 → Alpha-Cryptoxanthin + H2O + NADP+ in the cytoplasm. Alpha-carotene hydroxylase (alpha-cryptoxanthin forming), no gene assigned.
- H+ + NADPH + O2 + Zeinoxanthin → H2O + Lutein + NADP+ in the cytoplasm. Zeinoxanthin hydroxylase (EC 1.14.99.45), no gene assigned.

Glycolysis / Gluconeogenesis;Alanine and aspartate metabolism
- 2-(alpha-Hydroxyethyl)thiamine diphosphate + Lipoamide → S-Acetyldihydrolipoamide + Thiamine diphosphate in the cytoplasm. Pyruvate dehydrogenase (lipoamide), chloroplast irreversible (EC 1.2.4.1), no gene assigned.

Valine, leucine and isoleucine biosynthesis
- (S)-2-Acetolactate → 3-Hydroxy-3-methyl-2-oxobutanoic acid in the cytoplasm. Ketol-acid reductoisomerase,  3-Hydroxy-3-methyl-2-oxobutanoic acid forming (EC 5.4.99.3, 1.1.1.86), no gene assigned.
- 3-Hydroxy-3-methyl-2-oxobutanoic acid + H+ + NADPH → (R)-2,3-Dihydroxy-3-methylbutanoate + NADP+ in the cytoplasm. Ketol-acid reductoisomerase, (R)-2,3-Dihydroxy-3-methylbutanoate forming (EC 1.1.1.86), no gene assigned.

Pyridoxine Metabolism
- 2 H2O + Ammonium + 0.5 O2 + Pyridoxal → 2 Hydrogen peroxide + Pyridoxamine in the cytoplasm. Pyridoxal oxidase (EC 1.4.3.5), no gene assigned.

Vitamin B6 metabolism
- H2O + O2 + Pyridoxamine → Hydrogen peroxide + Ammonium + Pyridoxal in the cytoplasm. Pyridoxamine:oxygen oxidoreductase (deaminating) (EC 1.4.3.5), no gene assigned.
- Pyridoxamine + Pyruvate → L-Alanine + Pyridoxal in the cytoplasm. Pyridoxamine-pyruvic transaminase, no gene assigned.

Alternate Carbon and Nitrogen source, Dipeptide Metabolism
- H2O + Leucylleucine → 2 L-Leucine in the cytoplasm. Hydrolysis of Leucylleucine in the small intestine for cellular uptake (EC 3.4.13), no gene assigned.

Membrane bioenergetics
- 2 Ferrocytochrome c C42H50FeN8O6S2 [cytoplasm] + 6 H+ [cytoplasm] + 0.5 O2 [cytoplasm] → 2 Ferricytochrome c C42H50FeN8O6S2 [cytoplasm] + H2O [cytoplasm] + 4 H+ [extracellular]. Cytochrome c oxidase  He   2 (EC 1.9.3.1), no gene assigned.
- 2 Ferricytochrome c C42H50FeN8O6S2 [cytoplasm] + H+ [cytoplasm] + Menaquinol 7 [cytoplasm] → 2 Ferrocytochrome c C42H50FeN8O6S2 [cytoplasm] + 3 H+ [extracellular] + Menaquinone 7 [cytoplasm]. Cytochrome c reductase  menaquinol 7 3 protons, no gene assigned.

Amino acid metabolism: Cysteine and Methionine metabolism
- 6 Reduced ferredoxin + 7 H+ + Sulfite → 6 Oxidized ferredoxin + 3 H2O + Hydrogen sulfide in the cytoplasm. Ferredoxin-sulfite reductase, no gene assigned.

Pyruvate metabolism;CO2 fixation
- CoA + 2 Oxidized ferredoxin + 3 H+ + Pyruvate → Acetyl-CoA + CO2 + 2 Reduced ferredoxin in the cytoplasm. Pyruvate synthase (EC 1.2.7.1, 1.2.7.11), no gene assigned.

Citric Acid Cycle
- Fumarate + H2O → L-Malate in the cytoplasm. Fumarase (EC 4.2.1.2), no gene assigned.
- Acetyl-CoA + H2O + Oxaloacetate → Citrate + CoA + H+ in the cytoplasm. Citrate synthase (EC 2.3.3.16, 2.3.3.1, 2.3.3.3), no gene assigned.

Transport, Peroxisomal
- ATP + H2O → ADP + H+ + Octadecynoyl CoA n C182CoA + Phosphate in the cytoplasm. Fatty acyl CoA peroxisomal transport via ABC system, no gene assigned.

Fatty acid oxidation
- Decanoate (n-C10:0) [extracellular] → Decanoate (n-C10:0) [cytoplasm]. Transport of Decanoate (n-C10:0) into the cell by diffusion, no gene assigned.
- Cervonyl coenzyme A + H2O → CoA + Cervonic acid, C22:6 n-3 + H+ in the cytoplasm. Palmitoyl Coenzyme A Hydrolase, no gene assigned.

Vitamins & Cofactor Biosynthesis
- L-Malate + NADP+ → H+ + NADPH + Oxaloacetate in the cytoplasm. MDHy (EC 1.1.1.299, 1.1.1.82), no gene assigned.